Phenylalanine Tyrosine Tryptophan Biosynthesis in an organism or community that the file does not name
Subsystem of mmc11 (pvilaca/metabolicmodels), a genome-scale metabolic model of an organism or community that the file does not name. It holds 17 reactions and 17 genes.

1. aroG, EC 2.5.1.54
   Phosphoenolpyruvate [cytoplasm] + D-Erythrose 4-phosphate [cytoplasm] + H2O [extra_organism] ⇌ 2-Dehydro-3-deoxy-D-arabino-heptonate-7-phosphate [cytoplasm] + p [cytoplasm]
   Genes: xccb100_0564

2. aroB, EC 4.2.3.4
   2-Dehydro-3-deoxy-D-arabino-heptonate-7-phosphate → 3-Dehydroquinate + p  (cytoplasm)
   Genes: xccb100_1314

3. aroQ, EC 4.2.1.10
   3-Dehydroquinate [cytoplasm] → 3-Dehydroshikimate [cytoplasm] + H2O [extra_organism]
   Genes: xccb100_0548

4. aroE, EC 1.1.1.25
   3-Dehydroshikimate + Nicotinamide adenine dinucleotide phosphate-reduced + H → Shikimate + Nicotinamide adenine dinucleotide phosphate-oxidized  (cytoplasm)
   Genes: xccb100_4141

5. aroK, EC 2.7.1.71
   Shikimate + ATP → Shikimate-3-phosphate + ADP + H  (cytoplasm)
   Genes: xccb100_1315

6. aroA, EC 2.5.1.19
   Phosphoenolpyruvate + Shikimate-3-phosphate → 5-O-(1-Carboxyvinyl)-3-phosphoshikimate + p  (cytoplasm)
   Genes: xccb100_2669

7. aroC, EC 4.2.3.5
   5-O-(1-Carboxyvinyl)-3-phosphoshikimate → Chorismate + p  (cytoplasm)
   Genes: xccb100_1611

8. trpEG, EC 4.1.3.27
   Chorismate + L-Glutamine → L-Glutamate + Pyruvate + Anthranilate + H  (cytoplasm)
   Genes: (xccb100_3337) and (xccb100_0497)

9. trpD, EC 2.4.2.18
   PRPP + Anthranilate → N-(5-Phospho-D-ribosyl)anthranilate + Diphosphate  (cytoplasm)
   Genes: xccb100_0499

10. trpF, EC 5.3.1.24
   N-(5-Phospho-D-ribosyl)anthranilate → 1-(2-Carboxyphenylamino)-1-deoxy-D-ribulose 5-phosphate  (cytoplasm)
   Genes: xccb100_1617

11. trpC, EC 4.1.1.48
   1-(2-Carboxyphenylamino)-1-deoxy-D-ribulose 5-phosphate [cytoplasm] + H [cytoplasm] → C'-(3-Indolyl)-glycerol 3-phosphate [cytoplasm] + CO2 [cytoplasm] + H2O [extra_organism]
   Genes: xccb100_0500

12. trpAB, EC 4.2.1.20
   C'-(3-Indolyl)-glycerol 3-phosphate [cytoplasm] + L-Serine [cytoplasm] → D-Glyceraldehyde-3-phosphate [cytoplasm] + L-Tryptophan [cytoplasm] + H2O [extra_organism]
   Genes: (xccb100_1621) and (xccb100_1619)

13. tyrB3, EC 2.6.1.57
   L-Glutamate + Phenylpyruvate → L-Phenylalanine + 2-Oxoglutarate  (cytoplasm)
   Genes: xccb100_0106

14. tyrB2, EC 2.6.1.5
   L-Glutamate + 3-(4-Hydroxyphenyl)pyruvate → L-Tyrosine + 2-Oxoglutarate  (cytoplasm)
   Genes: xccb100_0106

15. pheA1, EC 4.2.1.51
   Chorismate → Prephenate  (cytoplasm)
   Genes: xccb100_2670

16. pheA2, EC 4.2.1.51
   Prephenate [cytoplasm] + H [cytoplasm] → Phenylpyruvate [cytoplasm] + CO2 [cytoplasm] + H2O [extra_organism]
   Genes: xccb100_2670

17. tyrA2, EC 1.3.1.12
   Prephenate + Nicotinamide adenine dinucleotide-oxidized → 3-(4-Hydroxyphenyl)pyruvate + CO2 + Nicotinamide adenine dinucleotide-reduced  (cytoplasm)
   Genes: xccb100_2796